Butirosin and neomycin biosynthesis in Bacillus cereus (strain AH187)
Subsystem of Path2Models BMID000000141172, a genome-scale metabolic model of Bacillus cereus (strain AH187). It holds 2 reactions and 4 genes.
The model assigns no subsystems; reactions are grouped by the KEGG pathway of their KEGG reaction, so a group may be only a fragment of its pathway. Arrows are two-way because the pipeline did not curate directions.

1. ATP:D-glucose 6-phosphotransferase (MNXR2720_i), EC 2.7.1.1, 2.7.1.2
   H(+) + beta-D-glucose 6-phosphate(2-) + ADP <-> ATP + D-glucopyranose  (intracellular)
   Genes: BCAH187_A2107 or BCAH187_A4396

2. FMNH2:NADP+ oxidoreductase (MNXR55424_i), EC 1.5.1.-, 1.5.1.29, 1.5.1.38, 1.5.1.39
   2 H(+) + flavin mononucleotide + NADPH <-> FMNH2 + NADP(+)  (intracellular)
   Genes: MetaCyc_GHXM_1745_MONOMER or MetaCyc_GHXM_5265_MONOMER